# Biosynthesis of secondary metabolites - Thiosulfatimonas sediminis (part 2 of 2)
KEGG pathway tse01110
Organism: Thiosulfatimonas sediminis (Prokaryotes > Bacteria > other Gammaproteobacteria > Thiosulfatimonas)
Projected from a reference pathway through KEGG orthologs, so not all of it need apply to this organism.

Further reactions
Indoleglycerol phosphate <=> Indole. Indoleglycerol phosphate <=> Indole + D-Glyceraldehyde 3-phosphate (R02340, EC 4.2.1.20). Catalysed by tryptophan synthase alpha chain: trpA; tryptophan synthase beta chain: trpB.
L-Methionine <=> S-Adenosyl-L-methionine. Orthophosphate + Diphosphate + S-Adenosyl-L-methionine <=> ATP + L-Methionine + H2O (R00177, EC 2.5.1.6). Catalysed by S-adenosylmethionine synthetase: metK (THMIRHAS_21250).
Acetyl-CoA + Oxaloacetate <=> Citrate. Citrate + CoA <=> Acetyl-CoA + H2O + Oxaloacetate (R00351, EC 2.3.3.1, 2.3.3.5). Catalysed by citrate synthase: THMIRHAS_21800.
Citrate <=> cis-Aconitate. Citrate <=> cis-Aconitate + H2O (R01325, EC 4.2.1.3). Catalysed by aconitate hydratase 2 / 2-methylisocitrate dehydratase: acnB (THMIRHAS_13860).
cis-Aconitate <=> Isocitrate. Isocitrate <=> cis-Aconitate + H2O (R01900, EC 4.2.1.3). Catalysed by aconitate hydratase 2 / 2-methylisocitrate dehydratase: acnB.
L-Serine <=> O-Acetyl-L-serine. L-Serine + Acetyl-CoA <=> O-Acetyl-L-serine + CoA (R00586, EC 2.3.1.30). Catalysed by serine O-acetyltransferase: cysE (THMIRHAS_18650).
Prephenate <=> Phenylpyruvate. Prephenate <=> Phenylpyruvate + H2O + CO2 (R01373, EC 4.2.1.51). Catalysed by chorismate mutase / prephenate dehydratase: pheA.
Phenylpyruvate <=> L-Phenylalanine. L-Phenylalanine + 2-Oxoglutarate <=> Phenylpyruvate + L-Glutamate (R00694, EC 2.6.1.1, 2.6.1.9). Catalysed by aspartate aminotransferase: aspC (THMIRHAS_05800); histidinol-phosphate aminotransferase: hisC2, hisC1.
L-Arogenate <=> L-Phenylalanine. L-Arogenate <=> L-Phenylalanine + H2O + CO2 (R00691, EC 4.2.1.51). Catalysed by chorismate mutase / prephenate dehydratase: pheA.
L-Glutamate + L-Cysteine => gamma-L-Glutamyl-L-cysteine. ATP + L-Glutamate + L-Cysteine <=> ADP + Orthophosphate + gamma-L-Glutamyl-L-cysteine (R00894, EC 6.3.2.2). Catalysed by glutamate---cysteine ligase: THMIRHAS_21280.
trans,trans-Farnesyl diphosphate <=> di-trans,poly-cis-Undecaprenyl diphosphate. trans,trans-Farnesyl diphosphate + 8 Isopentenyl diphosphate <=> di-trans,poly-cis-Undecaprenyl diphosphate + 8 Diphosphate (R06447, EC 2.5.1.31). Catalysed by undecaprenyl diphosphate synthase: uppS (THMIRHAS_12690).
trans,trans-Farnesyl diphosphate <=> all-trans-Octaprenyl diphosphate. trans,trans-Farnesyl diphosphate + 5 Isopentenyl diphosphate <=> all-trans-Octaprenyl diphosphate + 5 Diphosphate (R09248, EC 2.5.1.90). Catalysed by octaprenyl-diphosphate synthase: ispB (THMIRHAS_21930).
S-Farnesyl protein <=> Protein C-terminal S-farnesyl-L-cysteine. S-Farnesyl protein + H2O <=> Protein C-terminal S-farnesyl-L-cysteine + Peptide (R09845, EC 3.4.24.84). Catalysed by STE24 endopeptidase: THMIRHAS_18490.
Acyl-carrier protein + Malonyl-CoA <=> Malonyl-[acyl-carrier protein]. Malonyl-CoA + Acyl-carrier protein <=> CoA + Malonyl-[acyl-carrier protein] (R01626, EC 2.3.1.39). Catalysed by [acyl-carrier-protein] S-malonyltransferase: fabD (THMIRHAS_16390).
Acetyl-CoA <=> Malonyl-CoA. ATP + Acetyl-CoA + HCO3- <=> ADP + Orthophosphate + Malonyl-CoA (R00742, EC 6.4.1.2). Catalysed by acetyl-CoA carboxylase, biotin carboxylase subunit: accC (THMIRHAS_20430); acetyl-CoA carboxylase carboxyl transferase subunit alpha: accA (THMIRHAS_12900); acetyl-CoA carboxylase carboxyl transferase subunit beta: accD (THMIRHAS_17510); acetyl-CoA carboxylase biotin carboxyl carrier protein: accB (THMIRHAS_20420).
Acetate <=> Acetyl-CoA. ATP + Acetate + CoA <=> AMP + Diphosphate + Acetyl-CoA (R00235, EC 6.2.1.1). Catalysed by acetyl-CoA synthetase: acsA (THMIRHAS_14080).
Malonyl-CoA <=> Dodecanoyl-[acyl-carrier protein]. Malonyl-CoA + Acetyl-CoA <=> Dodecanoyl-[acyl-carrier protein] (R11671). Catalysed by 3-oxoacyl-[acyl-carrier protein] reductase: THMIRHAS_16380; enoyl-[acyl-carrier protein] reductase I: fabI (THMIRHAS_13750); [acyl-carrier-protein] S-malonyltransferase: fabD.
L-Aspartate <=> Oxaloacetate. L-Aspartate + 2-Oxoglutarate <=> Oxaloacetate + L-Glutamate (R00355, EC 2.6.1.1). Catalysed by aspartate aminotransferase: aspC.
Pyruvate <=> Phosphoenolpyruvate. ATP + Pyruvate + H2O <=> AMP + Phosphoenolpyruvate + Orthophosphate (R00199, EC 2.7.9.2). Catalysed by pyruvate, water dikinase: ppsA (THMIRHAS_19440).
Pyruvate <=> Phosphoenolpyruvate. ATP + Pyruvate <=> ADP + Phosphoenolpyruvate (R00200, EC 2.7.1.40). Catalysed by pyruvate kinase: pyk-2 (THMIRHAS_02920).
Pyruvate <=> Acetyl-CoA. Pyruvate + CoA + NAD+ <=> Acetyl-CoA + CO2 + NADH + H+ (R00209, EC 1.2.1.104). Catalysed by pyruvate dehydrogenase E1 component: aceE (THMIRHAS_11450); dihydrolipoyl dehydrogenase: THMIRHAS_08600, lpdA; pyruvate dehydrogenase E2 component (dihydrolipoyllysine-residue acetyltransferase): THMIRHAS_11460.
Sinapyl alcohol <=> Syringyl lignin (R03919, EC 1.11.1.21). Catalysed by catalase-peroxidase: katG1 (THMIRHAS_01490).
L-Tyrosine <=> 3-(4-Hydroxyphenyl)pyruvate. L-Tyrosine + 2-Oxoglutarate <=> 3-(4-Hydroxyphenyl)pyruvate + L-Glutamate (R00734, EC 2.6.1.1, 2.6.1.9). Catalysed by aspartate aminotransferase: aspC; histidinol-phosphate aminotransferase: hisC2, hisC1.
Coniferyl alcohol <=> Guaiacyl lignin (R02596, EC 1.11.1.21). Catalysed by catalase-peroxidase: katG1.
4-Coumaryl alcohol <=> p-Hydroxyphenyl lignin (R04007, EC 1.11.1.21). Catalysed by catalase-peroxidase: katG1.
Dimethylallyl diphosphate <=> tRNA containing 6-isopentenyladenosine. Dimethylallyl diphosphate + tRNA adenine <=> Diphosphate + tRNA containing 6-isopentenyladenosine (R01122, EC 2.5.1.75). Catalysed by tRNA dimethylallyltransferase: miaA (THMIRHAS_14430).
2-Oxoglutarate <=> Succinyl-CoA. 2-Oxoglutarate + CoA + NAD+ <=> Succinyl-CoA + CO2 + NADH + H+ (R08549, EC 1.2.1.105). Catalysed by dihydrolipoyl dehydrogenase: THMIRHAS_08600, lpdA.
L-Glutamate <=> 2-Oxoglutarate. 2 L-Glutamate + NADP+ <=> L-Glutamine + 2-Oxoglutarate + NADPH + H+ (R00114, EC 1.4.1.13). Catalysed by glutamate synthase (NADPH) large chain: gltB (THMIRHAS_23330); glutamate synthase (NADPH) small chain: gltD (THMIRHAS_23340).
L-Glutamate <=> L-Glutamyl 5-phosphate. ATP + L-Glutamate <=> ADP + L-Glutamyl 5-phosphate (R00239, EC 2.7.2.11). Catalysed by glutamate 5-kinase: proB (THMIRHAS_21890).
L-Glutamate <=> N-Acetyl-L-glutamate. Acetyl-CoA + L-Glutamate <=> CoA + N-Acetyl-L-glutamate (R00259, EC 2.3.1.1). Catalysed by glutamate N-acetyltransferase / amino-acid N-acetyltransferase: argJ (THMIRHAS_18940); amino-acid N-acetyltransferase: argA (THMIRHAS_18810).
N-Acetyl-L-glutamate <=> N-Acetyl-L-glutamate 5-phosphate. ATP + N-Acetyl-L-glutamate <=> ADP + N-Acetyl-L-glutamate 5-phosphate (R02649, EC 2.7.2.8). Catalysed by acetylglutamate kinase: argB (THMIRHAS_22650).
L-Glutamate + L-Aspartate 4-semialdehyde <=> 2-Oxoglutarate + L-2,4-Diaminobutanoate (R06977, EC 2.6.1.76). Catalysed by diaminobutyrate-2-oxoglutarate transaminase: ectB (THMIRHAS_05350).
Uroporphyrinogen I <=> Coproporphyrinogen I. Uroporphyrinogen I <=> Coproporphyrinogen I + 4 CO2 (R04972, EC 4.1.1.37). Catalysed by uroporphyrinogen decarboxylase: hemE.
Heme <=> Biliverdin-IX-delta. Heme + 3 Reduced acceptor + 3 Oxygen <=> Biliverdin-IX-delta + CO + Fe2+ + 3 Acceptor + 3 H2O (R11816, EC 1.14.99.58). Catalysed by heme oxygenase (biliverdin-IX-beta and delta-forming): THMIRHAS_21500.
3-Phospho-D-glycerate <=> 3-Phospho-D-glyceroyl phosphate. ATP + 3-Phospho-D-glycerate <=> ADP + 3-Phospho-D-glyceroyl phosphate (R01512, EC 2.7.2.3). Catalysed by phosphoglycerate kinase: pgk (THMIRHAS_02910).
L-Serine <=> Pyruvate. L-Serine <=> Pyruvate + Ammonia (R00220, EC 4.3.1.19). Catalysed by threonine dehydratase: ilvA1 (THMIRHAS_10390).
L-Serine <=> O-Phospho-L-serine. O-Phospho-L-serine + H2O <=> L-Serine + Orthophosphate (R00582, EC 3.1.3.3). Catalysed by phosphoserine phosphatase: THMIRHAS_07800.
O-Phospho-L-serine <=> 3-Phosphonooxypyruvate. O-Phospho-L-serine + 2-Oxoglutarate <=> 3-Phosphonooxypyruvate + L-Glutamate (R04173, EC 2.6.1.52). Catalysed by phosphoserine aminotransferase: serC (THMIRHAS_13660).
L-Cystathionine <=> L-Homocysteine. L-Cystathionine + H2O <=> L-Homocysteine + Ammonia + Pyruvate (R01286, EC 4.4.1.13). Catalysed by cysteine-S-conjugate beta-lyase: THMIRHAS_24520.
L-Homocysteine <=> L-Methionine. 5-Methyltetrahydrofolate + L-Homocysteine <=> Tetrahydrofolate + L-Methionine (R00946, EC 2.1.1.13). Catalysed by 5-methyltetrahydrofolate--homocysteine methyltransferase: metH (THMIRHAS_02310).
2-(2'-Methylthio)ethylmalic acid <=> 3-(2'-Methylthio)ethylmalic acid (R08620, EC 4.2.1.170). Catalysed by 3-isopropylmalate/(R)-2-methylmalate dehydratase large subunit: leuC.
2-Oxo-5-methylthiopentanoic acid <=> Homomethionine. 2-Oxo-5-methylthiopentanoic acid + L-Amino acid <=> Homomethionine + 2-Oxo acid (R08622, EC 2.6.1.-). Catalysed by branched-chain amino acid aminotransferase: ilvE.
L-Homocysteine <=> L-Methionine. 5-Methyltetrahydropteroyltri-L-glutamate + L-Homocysteine <=> Tetrahydropteroyltri-L-glutamate + L-Methionine (R04405, EC 2.1.1.14). Catalysed by 5-methyltetrahydropteroyltriglutamate--homocysteine methyltransferase: THMIRHAS_17680.
D-Glycerate <=> 2-Phospho-D-glycerate. D-Glycerate + ATP <=> 2-Phospho-D-glycerate + ADP (R08572, EC 2.7.1.165). Catalysed by glycerate 2-kinase: glxK (THMIRHAS_02760).
2-Phospho-D-glycerate <=> Phosphoenolpyruvate. 2-Phospho-D-glycerate <=> Phosphoenolpyruvate + H2O (R00658, EC 4.2.1.11). Catalysed by enolase 1/2/3: eno (THMIRHAS_12940).
2-Phospho-D-glycerate <=> 3-Phospho-D-glycerate (R01518, EC 5.4.2.11, 5.4.2.12). Catalysed by 2,3-bisphosphoglycerate-dependent phosphoglycerate mutase: THMIRHAS_05290; 2,3-bisphosphoglycerate-independent phosphoglycerate mutase: gpmI (THMIRHAS_23320).
Ammonia <=> L-Glutamine. L-Glutamine + H2O <=> L-Glutamate + Ammonia (R00256, EC 6.3.5.5). Catalysed by carbamoyl-phosphate synthase large subunit: carB; carbamoyl-phosphate synthase small subunit: carA.
L-Proline <=> (S)-1-Pyrroline-5-carboxylate. L-Proline + NAD+ <=> (S)-1-Pyrroline-5-carboxylate + NADH + H+ (R01248, EC 1.5.1.2). Catalysed by pyrroline-5-carboxylate reductase: proC (THMIRHAS_21420).
L-Proline <=> (S)-1-Pyrroline-5-carboxylate. L-Proline + NADP+ <=> (S)-1-Pyrroline-5-carboxylate + NADPH + H+ (R01251, EC 1.5.1.2). Catalysed by pyrroline-5-carboxylate reductase: proC.
CDP-diacylglycerol <=> Phosphatidylserine. CDP-diacylglycerol + L-Serine <=> CMP + Phosphatidylserine (R01800, EC 2.7.8.8). Catalysed by CDP-diacylglycerol---serine O-phosphatidyltransferase: pssA (THMIRHAS_18710).
Phosphatidylserine <=> Phosphatidylethanolamine. Phosphatidylserine <=> Phosphatidylethanolamine + CO2 (R02055, EC 4.1.1.65). Catalysed by phosphatidylserine decarboxylase: THMIRHAS_11060.
Phosphatidate <=> CDP-diacylglycerol. CTP + Phosphatidate <=> Diphosphate + CDP-diacylglycerol (R01799, EC 2.7.7.41). Catalysed by phosphatidate cytidylyltransferase: cdsA (THMIRHAS_12700).
Phosphatidate <=> 1-Acyl-sn-glycerol 3-phosphate. Phosphatidate + CoA <=> 1-Acyl-sn-glycerol 3-phosphate + Acyl-CoA (R02241, EC 2.3.1.51). Catalysed by 1-acyl-sn-glycerol-3-phosphate acyltransferase: THMIRHAS_03540.
Phosphatidylcholine <=> (9Z,12Z,15Z)-Octadecatrienoic acid. Phosphatidylcholine + H2O <=> 1-Acyl-sn-glycero-3-phosphocholine + (9Z,12Z,15Z)-Octadecatrienoic acid (R07859, EC 3.1.1.4). Catalysed by phospholipase A1/A2: pldA (THMIRHAS_01280).
Phosphatidylcholine <=> (9Z,12Z,15Z)-Octadecatrienoic acid. Phosphatidylcholine + H2O <=> 2-Acyl-sn-glycero-3-phosphocholine + (9Z,12Z,15Z)-Octadecatrienoic acid (R07860, EC 3.1.1.32). Catalysed by phospholipase A1/A2: pldA.
ADP <=> ATP. ATP + NDP <=> ADP + Nucleoside triphosphate (R00331, EC 2.7.4.6). Catalysed by nucleoside-diphosphate kinase: ndk (THMIRHAS_18620).
L-Glutamate 5-semialdehyde <=> L-Glutamyl 5-phosphate. L-Glutamate 5-semialdehyde + Orthophosphate + NADP+ <=> L-Glutamyl 5-phosphate + NADPH + H+ (R03313, EC 1.2.1.41). Catalysed by glutamate-5-semialdehyde dehydrogenase: proA (THMIRHAS_20870).
N-Acetyl-L-glutamate 5-semialdehyde <=> N-Acetyl-L-glutamate 5-phosphate. N-Acetyl-L-glutamate 5-semialdehyde + Orthophosphate + NADP+ <=> N-Acetyl-L-glutamate 5-phosphate + NADPH + H+ (R03443, EC 1.2.1.38). Catalysed by N-acetyl-gamma-glutamyl-phosphate reductase: argC (THMIRHAS_21820).
L-Ornithine <=> Putrescine. L-Ornithine <=> Putrescine + CO2 (R00670, EC 4.1.1.17). Catalysed by ornithine decarboxylase: THMIRHAS_03310.
S-Adenosylmethioninamine + Putrescine <=> Spermidine. S-Adenosylmethioninamine + Putrescine <=> 5'-Methylthioadenosine + Spermidine (R01920, EC 2.5.1.16). Catalysed by spermidine synthase: speE (THMIRHAS_03300), THMIRHAS_05450.
sn-Glycerol 3-phosphate <=> Glycerone phosphate. sn-Glycerol 3-phosphate + NAD+ <=> Glycerone phosphate + NADH + H+ (R00842, EC 1.1.1.94). Catalysed by glycerol-3-phosphate dehydrogenase (NAD(P)+): gpsA (THMIRHAS_23280).
sn-Glycerol 3-phosphate <=> Glycerone phosphate. sn-Glycerol 3-phosphate + NADP+ <=> Glycerone phosphate + NADPH + H+ (R00844, EC 1.1.1.94). Catalysed by glycerol-3-phosphate dehydrogenase (NAD(P)+): gpsA.
sn-Glycerol 3-phosphate <=> 1-Acyl-sn-glycerol 3-phosphate. Acyl phosphate + sn-Glycerol 3-phosphate <=> 1-Acyl-sn-glycerol 3-phosphate + Orthophosphate (R12241, EC 2.3.1.275). Catalysed by acyl phosphate:glycerol-3-phosphate acyltransferase: plsY (THMIRHAS_21130).
D-Ribulose 5-phosphate <=> D-Xylulose 5-phosphate (R01529, EC 5.1.3.1). Catalysed by ribulose-phosphate 3-epimerase: rpe (THMIRHAS_03160).
2-Polyprenyl-6-methoxyphenol <=> 2-Polyprenyl-6-methoxy-1,4-benzoquinone. 2-Polyprenyl-6-methoxyphenol + Oxygen <=> 2-Polyprenyl-6-methoxy-1,4-benzoquinone + H2O (R08773, EC 1.14.13.-). Catalysed by 2-octaprenyl-6-methoxyphenol hydroxylase: THMIRHAS_10490.
2-Polyprenyl-6-methoxy-1,4-benzoquinone <=> 2-Polyprenyl-3-methyl-6-methoxy-1,4-benzoquinone. 2-Polyprenyl-6-methoxy-1,4-benzoquinone + S-Adenosyl-L-methionine <=> 2-Polyprenyl-3-methyl-6-methoxy-1,4-benzoquinone + S-Adenosyl-L-homocysteine (R08774). Catalysed by demethylmenaquinone methyltransferase / 2-methoxy-6-polyprenyl-1,4-benzoquinol methylase: ubiE.
D-Fructose 6-phosphate <=> D-Fructose 1,6-bisphosphate. ATP + D-Fructose 6-phosphate <=> ADP + D-Fructose 1,6-bisphosphate (R00756, EC 2.7.1.11). Catalysed by ATP-dependent phosphofructokinase / diphosphate-dependent phosphofructokinase: pfp (THMIRHAS_10190).
D-Fructose 1,6-bisphosphate <=> Glycerone phosphate + D-Glyceraldehyde 3-phosphate (R01068, EC 4.1.2.13). Catalysed by fructose-bisphosphate aldolase, class II: fba (THMIRHAS_02930).
D-Glyceraldehyde 3-phosphate <=> Glycerone phosphate (R01015, EC 5.3.1.1). Catalysed by triosephosphate isomerase (TIM): tpiA (THMIRHAS_17410).
D-Glyceraldehyde 3-phosphate <=> 3-Phospho-D-glyceroyl phosphate. D-Glyceraldehyde 3-phosphate + Orthophosphate + NAD+ <=> 3-Phospho-D-glyceroyl phosphate + NADH + H+ (R01061, EC 1.2.1.12). Catalysed by glyceraldehyde 3-phosphate dehydrogenase (phosphorylating): THMIRHAS_02900.
D-Glyceraldehyde 3-phosphate + D-Fructose 6-phosphate <=> D-Erythrose 4-phosphate + D-Xylulose 5-phosphate. D-Fructose 6-phosphate + D-Glyceraldehyde 3-phosphate <=> D-Erythrose 4-phosphate + D-Xylulose 5-phosphate (R01067, EC 2.2.1.1). Catalysed by transketolase: tkt1 (THMIRHAS_02890).
D-Glyceraldehyde 3-phosphate + Sedoheptulose 7-phosphate <=> D-Xylulose 5-phosphate + D-Ribose 5-phosphate. Sedoheptulose 7-phosphate + D-Glyceraldehyde 3-phosphate <=> D-Ribose 5-phosphate + D-Xylulose 5-phosphate (R01641, EC 2.2.1.1). Catalysed by transketolase: tkt1.
D-Ribose 5-phosphate <=> 5-Phospho-alpha-D-ribose 1-diphosphate. ATP + D-Ribose 5-phosphate <=> AMP + 5-Phospho-alpha-D-ribose 1-diphosphate (R01049, EC 2.7.6.1). Catalysed by ribose-phosphate pyrophosphokinase: prs (THMIRHAS_03740).
D-Ribose 5-phosphate <=> D-Ribulose 5-phosphate (R01056, EC 5.3.1.6). Catalysed by ribose 5-phosphate isomerase A: rpiA (THMIRHAS_10350).
D-Fructose 6-phosphate <=> D-Fructose 1,6-bisphosphate. D-Fructose 1,6-bisphosphate + H2O <=> D-Fructose 6-phosphate + Orthophosphate (R00762, EC 3.1.3.11). Catalysed by fructose-1,6-bisphosphatase I: fbp (THMIRHAS_08570).
D-Fructose 6-phosphate <=> D-Fructose 1,6-bisphosphate. Diphosphate + D-Fructose 6-phosphate <=> Orthophosphate + D-Fructose 1,6-bisphosphate (R00764, EC 2.7.1.90). Catalysed by ATP-dependent phosphofructokinase / diphosphate-dependent phosphofructokinase: pfp.
2-Oxoadipate <=> Glutaryl-CoA. 2-Oxoadipate + CoA + NAD+ <=> Glutaryl-CoA + CO2 + NADH + H+ (R01933, EC 1.2.1.-). Catalysed by dihydrolipoyl dehydrogenase: THMIRHAS_08600, lpdA.
Indole <=> L-Tryptophan. L-Serine + Indole <=> L-Tryptophan + H2O (R00674, EC 4.2.1.20). Catalysed by tryptophan synthase alpha chain: trpA; tryptophan synthase beta chain: trpB.
S-Adenosyl-L-methionine <=> S-Adenosylmethioninamine. S-Adenosyl-L-methionine + H+ <=> S-Adenosylmethioninamine + CO2 (R00178, EC 4.1.1.50). Catalysed by S-adenosylmethionine decarboxylase: speH (THMIRHAS_03290).
Prephenate <=> 3-(4-Hydroxyphenyl)pyruvate. Prephenate + NAD+ <=> 3-(4-Hydroxyphenyl)pyruvate + CO2 + NADH + H+ (R01728, EC 1.3.1.12). Catalysed by prephenate dehydrogenase: THMIRHAS_13630; cyclohexadieny/prephenate dehydrogenase / 3-phosphoshikimate 1-carboxyvinyltransferase: THMIRHAS_13620.
Isocitrate <=> Oxalosuccinate. Isocitrate + NADP+ <=> Oxalosuccinate + NADPH + H+ (R01899, EC 1.1.1.42). Catalysed by isocitrate dehydrogenase: THMIRHAS_14250.
Oxalosuccinate <=> 2-Oxoglutarate. Oxalosuccinate <=> 2-Oxoglutarate + CO2 (R00268, EC 1.1.1.42). Catalysed by isocitrate dehydrogenase: THMIRHAS_14250.
(S)-Malate <=> Oxaloacetate. (S)-Malate + Quinone <=> Oxaloacetate + Hydroquinone (R00361, EC 1.1.5.4). Catalysed by malate dehydrogenase (quinone): mqo (THMIRHAS_03440).
(S)-Malate <=> Fumarate. (S)-Malate <=> Fumarate + H2O (R01082, EC 4.2.1.2). Catalysed by fumarate hydratase, class II: fumC (THMIRHAS_15590).
D-Glucose 1-phosphate <=> alpha-D-Glucose 6-phosphate (R00959, EC 5.4.2.2). Catalysed by phosphoglucomutase: pgm (THMIRHAS_22820); phosphomannomutase / phosphoglucomutase: xanA.
alpha-D-Glucose 6-phosphate <=> beta-D-Glucose 6-phosphate (R02739, EC 5.1.3.15, 5.3.1.9). Catalysed by glucose-6-phosphate 1-epimerase: THMIRHAS_24550; glucose-6-phosphate isomerase: pgi (THMIRHAS_05940).
beta-D-Glucose 6-phosphate <=> D-Glucono-1,5-lactone 6-phosphate. beta-D-Glucose 6-phosphate + NADP+ <=> D-Glucono-1,5-lactone 6-phosphate + NADPH + H+ (R02736, EC 1.1.1.363, 1.1.1.49). Catalysed by glucose-6-phosphate 1-dehydrogenase: zwf (THMIRHAS_00180).
D-Glucono-1,5-lactone 6-phosphate <=> 6-Phospho-D-gluconate. D-Glucono-1,5-lactone 6-phosphate + H2O <=> 6-Phospho-D-gluconate (R02035, EC 3.1.1.31). Catalysed by 6-phosphogluconolactonase: THMIRHAS_00170.
6-Phospho-D-gluconate <=> D-Ribulose 5-phosphate. 6-Phospho-D-gluconate + NADP+ <=> D-Ribulose 5-phosphate + CO2 + NADPH + H+ (R01528, EC 1.1.1.44). Catalysed by 6-phosphogluconate dehydrogenase: THMIRHAS_00190.
6-Phospho-D-gluconate <=> D-Ribulose 5-phosphate. 6-Phospho-D-gluconate + NAD+ <=> D-Ribulose 5-phosphate + CO2 + NADH + H+ (R10221, EC 1.1.1.343). Catalysed by 6-phosphogluconate dehydrogenase: THMIRHAS_00190.
beta-D-Glucose 6-phosphate <=> D-Glucono-1,5-lactone 6-phosphate. beta-D-Glucose 6-phosphate + NAD+ <=> D-Glucono-1,5-lactone 6-phosphate + NADH + H+ (R10907, EC 1.1.1.363). Catalysed by glucose-6-phosphate 1-dehydrogenase: zwf.
alpha-D-Glucose 6-phosphate <=> beta-D-Fructose 6-phosphate (R02740, EC 5.3.1.9). Catalysed by glucose-6-phosphate isomerase: pgi.
alpha-D-Glucose 6-phosphate <=> D-Fructose 6-phosphate (R13199, EC 5.3.1.9). Catalysed by glucose-6-phosphate isomerase: pgi.
D-Glucose 1-phosphate <=> D-Glucose 6-phosphate (R08639, EC 5.4.2.2). Catalysed by phosphoglucomutase: pgm; phosphomannomutase / phosphoglucomutase: xanA.
D-Glucose 6-phosphate <=> D-Glucose. ATP + D-Glucose <=> ADP + D-Glucose 6-phosphate (R00299, EC 2.7.1.2). Catalysed by glucokinase: glk (THMIRHAS_22000).
D-Glucose 6-phosphate <=> D-Fructose 6-phosphate (R00771, EC 5.3.1.9). Catalysed by glucose-6-phosphate isomerase: pgi.
1D-myo-Inositol 3-phosphate <=> myo-Inositol. 1D-myo-Inositol 3-phosphate + H2O <=> myo-Inositol + Orthophosphate (R01187, EC 3.1.3.25). Catalysed by myo-inositol-1(or 4)-monophosphatase: THMIRHAS_06930, THMIRHAS_18670.
Starch <=> D-Glucose 1-phosphate. Starch + Orthophosphate <=> Amylose + D-Glucose 1-phosphate (R02111, EC 2.4.1.1). Catalysed by glycogen phosphorylase: glgP (THMIRHAS_04540); 4-alpha-glucanotransferase: THMIRHAS_04510.
L-Homoserine <=> O-Succinyl-L-homoserine. Succinyl-CoA + L-Homoserine <=> CoA + O-Succinyl-L-homoserine (R01777, EC 2.3.1.46). Catalysed by homoserine O-acetyltransferase/O-succinyltransferase: metX (THMIRHAS_21440).
Succinate <=> Succinyl-CoA. ATP + Succinate + CoA <=> ADP + Orthophosphate + Succinyl-CoA (R00405, EC 6.2.1.5). Catalysed by succinyl-CoA synthetase alpha subunit: sucD (THMIRHAS_11330); succinyl-CoA synthetase beta subunit: sucC (THMIRHAS_11320).
Succinate <=> Fumarate. Quinone + Succinate <=> Hydroquinone + Fumarate (R02164, EC 1.3.5.1). Catalysed by succinate dehydrogenase flavoprotein subunit: sdhA (THMIRHAS_14130); succinate dehydrogenase iron-sulfur subunit: THMIRHAS_14140; succinate dehydrogenase cytochrome b subunit: THMIRHAS_14110; succinate dehydrogenase membrane anchor subunit: THMIRHAS_14120.
L-Threonine <=> 2-Oxobutanoate. L-Threonine <=> 2-Oxobutanoate + Ammonia (R00996, EC 4.3.1.19). Catalysed by threonine dehydratase: ilvA1.
Fe-coproporphyrin III <=> Coproporphyrin III. Fe-coproporphyrin III + 2 H+ <=> Coproporphyrin III + Fe2+ (R11329, EC 4.99.1.9). Catalysed by protoporphyrin/coproporphyrin ferrochelatase: hemH2.
Aminofructose 6-phosphate <=> Iminoerythrose 4-phosphate. Aminofructose 6-phosphate + D-Ribose 5-phosphate <=> Iminoerythrose 4-phosphate + Sedoheptulose 7-phosphate (R06590, EC 2.2.1.1). Catalysed by transketolase: tkt1.
AMP <=> ADP. ATP + AMP <=> 2 ADP (R00127, EC 2.7.4.3). Catalysed by adenylate kinase: adk (THMIRHAS_23790).
IMP <=> 1-(5'-Phosphoribosyl)-5-formamido-4-imidazolecarboxamide. IMP + H2O <=> 1-(5'-Phosphoribosyl)-5-formamido-4-imidazolecarboxamide (R01127, EC 3.5.4.10). Catalysed by phosphoribosylaminoimidazolecarboxamide formyltransferase / IMP cyclohydrolase: purH (THMIRHAS_20470).
IMP <=> Xanthosine 5'-phosphate. IMP + NAD+ + H2O <=> Xanthosine 5'-phosphate + NADH + H+ (R01130, EC 1.1.1.205). Catalysed by IMP dehydrogenase: guaB (THMIRHAS_07840).
Xanthosine 5'-phosphate <=> Xanthosine. Xanthosine 5'-phosphate + H2O <=> Xanthosine + Orthophosphate (R02719, EC 3.1.3.5). Catalysed by 5'/3'-nucleotidase: surE (THMIRHAS_12970).
Xanthosine <=> Xanthine. Xanthosine + Orthophosphate <=> Xanthine + alpha-D-Ribose 1-phosphate (R02297, EC 2.4.2.1). Catalysed by purine/pyrimidine-nucleoside phosphorylase: THMIRHAS_17930.
L-Asparagine <=> L-Aspartate. L-Asparagine + H2O <=> L-Aspartate + Ammonia (R00485, EC 3.5.1.1). Catalysed by L-asparaginase: THMIRHAS_13190.
L-Asparagine <=> L-Aspartate. ATP + L-Aspartate + L-Glutamine + H2O <=> AMP + Diphosphate + L-Asparagine + L-Glutamate (R00578, EC 6.3.5.4). Catalysed by asparagine synthase (glutamine-hydrolysing): asnB (THMIRHAS_18840).
5-Phosphoribosylamine <=> 5-Phospho-alpha-D-ribose 1-diphosphate. 5-Phosphoribosylamine + Diphosphate + L-Glutamate <=> L-Glutamine + 5-Phospho-alpha-D-ribose 1-diphosphate + H2O (R01072, EC 2.4.2.14). Catalysed by amidophosphoribosyltransferase: purF (THMIRHAS_17480).
L-Leucine <=> 4-Methyl-2-oxopentanoate. L-Leucine + 2-Oxoglutarate <=> 4-Methyl-2-oxopentanoate + L-Glutamate (R01090, EC 2.6.1.42). Catalysed by branched-chain amino acid aminotransferase: ilvE.
beta-D-Glucose <=> beta-D-Glucose 6-phosphate. ATP + beta-D-Glucose <=> ADP + beta-D-Glucose 6-phosphate (R01600, EC 2.7.1.2). Catalysed by glucokinase: glk.
Apo-[acyl-carrier protein] <=> Acyl-carrier protein. CoA + Apo-[acyl-carrier protein] <=> Adenosine 3',5'-bisphosphate + Acyl-carrier protein (R01625, EC 2.7.8.7). Catalysed by holo-[acyl-carrier protein] synthase: acpS (THMIRHAS_14980).
alpha-D-Glucose <=> alpha-D-Glucose 6-phosphate. ATP + alpha-D-Glucose <=> ADP + alpha-D-Glucose 6-phosphate (R01786, EC 2.7.1.2). Catalysed by glucokinase: glk.
N-Acetylornithine <=> N-Acetyl-L-glutamate 5-semialdehyde. N-Acetylornithine + 2-Oxoglutarate <=> N-Acetyl-L-glutamate 5-semialdehyde + L-Glutamate (R02283, EC 2.6.1.11). Catalysed by acetylornithine/N-succinyldiaminopimelate aminotransferase: argD (THMIRHAS_20050).
5-Phosphoribosylamine <=> 5'-Phosphoribosylglycinamide. ATP + 5-Phosphoribosylamine + Glycine <=> ADP + Orthophosphate + 5'-Phosphoribosylglycinamide (R04144, EC 6.3.4.13). Catalysed by phosphoribosylamine---glycine ligase: purD (THMIRHAS_20480).
5'-Phosphoribosylglycinamide <=> 5'-Phosphoribosyl-N-formylglycinamide. 10-Formyltetrahydrofolate + 5'-Phosphoribosylglycinamide <=> Tetrahydrofolate + 5'-Phosphoribosyl-N-formylglycinamide (R04325, EC 2.1.2.2). Catalysed by phosphoribosylglycinamide formyltransferase 1: purN (THMIRHAS_15940).
5'-Phosphoribosyl-N-formylglycinamide <=> 2-(Formamido)-N1-(5'-phosphoribosyl)acetamidine. ATP + 5'-Phosphoribosyl-N-formylglycinamide + L-Glutamine + H2O <=> ADP + Orthophosphate + 2-(Formamido)-N1-(5'-phosphoribosyl)acetamidine + L-Glutamate (R04463, EC 6.3.5.3). Catalysed by phosphoribosylformylglycinamidine synthase: purL (THMIRHAS_10580).
2-(Formamido)-N1-(5'-phosphoribosyl)acetamidine <=> Aminoimidazole ribotide. ATP + 2-(Formamido)-N1-(5'-phosphoribosyl)acetamidine <=> ADP + Orthophosphate + Aminoimidazole ribotide (R04208, EC 6.3.3.1). Catalysed by phosphoribosylformylglycinamidine cyclo-ligase: purM (THMIRHAS_15930).
Aminoimidazole ribotide <=> 5-Carboxyamino-1-(5-phospho-D-ribosyl)imidazole. ATP + Aminoimidazole ribotide + HCO3- <=> ADP + Orthophosphate + 5-Carboxyamino-1-(5-phospho-D-ribosyl)imidazole (R07404, EC 6.3.4.18). Catalysed by 5-(carboxyamino)imidazole ribonucleotide synthase: purK (THMIRHAS_21210).
5-Carboxyamino-1-(5-phospho-D-ribosyl)imidazole <=> 1-(5-Phospho-D-ribosyl)-5-amino-4-imidazolecarboxylate (R07405, EC 5.4.99.18). Catalysed by 5-(carboxyamino)imidazole ribonucleotide mutase: purE (THMIRHAS_21220).
1-(5-Phospho-D-ribosyl)-5-amino-4-imidazolecarboxylate <=> 1-(5'-Phosphoribosyl)-5-amino-4-(N-succinocarboxamide)-imidazole. ATP + 1-(5-Phospho-D-ribosyl)-5-amino-4-imidazolecarboxylate + L-Aspartate <=> ADP + Orthophosphate + 1-(5'-Phosphoribosyl)-5-amino-4-(N-succinocarboxamide)-imidazole (R04591, EC 6.3.2.6). Catalysed by phosphoribosylaminoimidazole-succinocarboxamide synthase: purC (THMIRHAS_03140).
1-(5'-Phosphoribosyl)-5-amino-4-(N-succinocarboxamide)-imidazole <=> 1-(5'-Phosphoribosyl)-5-amino-4-imidazolecarboxamide. 1-(5'-Phosphoribosyl)-5-amino-4-(N-succinocarboxamide)-imidazole <=> Fumarate + 1-(5'-Phosphoribosyl)-5-amino-4-imidazolecarboxamide (R04559, EC 4.3.2.2). Catalysed by adenylosuccinate lyase: THMIRHAS_13880.
1-(5'-Phosphoribosyl)-5-amino-4-imidazolecarboxamide <=> 1-(5'-Phosphoribosyl)-5-formamido-4-imidazolecarboxamide. 10-Formyltetrahydrofolate + 1-(5'-Phosphoribosyl)-5-amino-4-imidazolecarboxamide <=> Tetrahydrofolate + 1-(5'-Phosphoribosyl)-5-formamido-4-imidazolecarboxamide (R04560, EC 2.1.2.3). Catalysed by phosphoribosylaminoimidazolecarboxamide formyltransferase / IMP cyclohydrolase: purH.
5'-Phosphoribosylglycinamide <=> 5'-Phosphoribosyl-N-formylglycinamide. Formate + ATP + 5'-Phosphoribosylglycinamide <=> ADP + Orthophosphate + 5'-Phosphoribosyl-N-formylglycinamide (R06974, EC 6.3.1.21). Catalysed by phosphoribosylglycinamide formyltransferase 2: purT (THMIRHAS_24480).
2-Octaprenyl-6-methoxy-1,4-benzoquinone <=> 2-Octaprenyl-3-methyl-6-methoxy-1,4-benzoquinone. 2-Octaprenyl-6-methoxy-1,4-benzoquinone + S-Adenosyl-L-methionine <=> 2-Octaprenyl-3-methyl-6-methoxy-1,4-benzoquinone + S-Adenosyl-L-homocysteine (R04990). Catalysed by demethylmenaquinone methyltransferase / 2-methoxy-6-polyprenyl-1,4-benzoquinol methylase: ubiE.
2-Octaprenyl-3-methyl-5-hydroxy-6-methoxy-1,4-benzoquinone <=> Ubiquinone-8. 2-Octaprenyl-3-methyl-5-hydroxy-6-methoxy-1,4-benzoquinone + S-Adenosyl-L-methionine <=> Ubiquinone-8 + S-Adenosyl-L-homocysteine (R05614, EC 2.1.1.64). Catalysed by 2-polyprenyl-6-hydroxyphenyl methylase / 3-demethylubiquinone-9 3-methyltransferase: ubiG.
UDP-glucose <=> D-Glucose 1-phosphate. UTP + D-Glucose 1-phosphate <=> Diphosphate + UDP-glucose (R00289, EC 2.7.7.9). Catalysed by UTP--glucose-1-phosphate uridylyltransferase: galU (THMIRHAS_05950).
D-Fructose <=> D-Fructose 6-phosphate. ATP + D-Fructose <=> ADP + D-Fructose 6-phosphate (R00760, EC 2.7.1.4). Catalysed by fructokinase: THMIRHAS_16050.
Enzyme N6-(dihydrolipoyl)lysine + NAD+ <=> Enzyme N6-(lipoyl)lysine + NADH + H+ (R07618, EC 1.8.1.4). Catalysed by dihydrolipoyl dehydrogenase: THMIRHAS_08600, lpdA.

Other genes on the map
plsX (THMIRHAS_16410): phosphate acyltransferase [K03621; EC 2.3.1.274]

Modules complete in this genome
Valine/isoleucine biosynthesis, pyruvate => valine / 2-oxobutanoate => isoleucine (M00019)
Shikimate pathway, phosphoenolpyruvate + erythrose-4P => chorismate (M00022)
Tryptophan biosynthesis, chorismate => tryptophan (M00023)
C10-C20 isoprenoid biosynthesis, bacteria (M00364)
Histidine biosynthesis, PRPP => histidine (M00026)
Threonine biosynthesis, aspartate => homoserine => threonine (M00018)
Heme biosynthesis, plants and bacteria, glutamate => heme (M00121)
Leucine biosynthesis, 2-oxoisovalerate => 2-oxoisocaproate (M00432)
Siroheme biosynthesis, glutamyl-tRNA => siroheme (M00846)
dTDP-L-Rha biosynthesis, Glc-1P => dTDP-L-Rha (M00793)
